One subsystem of irreversible_cochliobolus_maize_leaf_community (niazchebuet/mazie_CH), a genome-scale metabolic model of an organism or community that the file does not name: 15 reactions and 13 genes.
The model file names no subsystems; reactions are grouped by the subsystem or pathway that their identifiers have in BiGG, VMH, KEGG or MetaCyc, so a group may be only a fragment of its pathway.

reaction | equation | compartment | EC | gene rule | PMID
Glucokinase | beta-D-Glucose + ATP -> beta-D-Glucose 6-phosphate + ADP | cytosol | 2.7.1.2 | 383626 | -
Phosphoserine phosphatase | 3-Phosphoserine + H2O -> L-Serine + Orthophosphate | cytosol | 3.1.3.3 | 205436 | -
Ribonucleotide reductase | Reduced thioredoxin + ADP -> dADP + Oxidized thioredoxin + H2O | cytosol | 1.17.4.1 | 171473 or 207571 or 407954 | -
Ribonucleotide reductase | GDP + Reduced thioredoxin -> dGDP + H2O + Oxidized thioredoxin | cytosol | 1.17.4.1 | 171473 or 207571 or 407954 | -
Inosine diphosphatase | H2O + IDP -> IMP + Orthophosphate | cytosol | 3.6.1.6 | 268794 | -
Guanine aminohydrolase | Guanine + H2O -> Xanthine + Ammonia | cytosol | 3.5.4.3 | 412608 | -
Xanthine-guanine phosphoribosyltransferase | 5-Phospho-alpha-D-ribose 1-diphosphate + Xanthine -> Pyrophosphate + Xanthosine 5'-phosphate | cytosol | 2.4.2.22 | 335611 | -
Ribonucleotide reductase, small subunit (alt), beta chain | CDP + Reduced thioredoxin -> dCDP + H2O + Oxidized thioredoxin | cytosol | 1.17.4.1 | 171473 or 207571 or 407954 | -
Ribonucleotide reductase, small subunit (alt), beta chain | Reduced thioredoxin + UDP -> dUDP + H2O + Oxidized thioredoxin | cytosol | 1.17.4.1 | 207571 or 407954 | -
UPRTase, uracil phosphoribosyltransferase (furA) | Uracil + 5-Phospho-alpha-D-ribose 1-diphosphate -> Pyrophosphate + UMP | cytosol | 2.4.2.9 | 177708 | -
dUTP pyrophosphatase (dUTPase) | dUTP + H2O -> dUMP + Pyrophosphate | cytosol | 3.6.1.23 | 401615 | -
Thymidylate synthase | dUMP + 5,10-Methylenetetrahydrofolate -> dTMP + 7,8-Dihydrofolate | cytosol | 2.1.1.45 | 8454 | -
Cytidine deaminase | Cytidine + H2O -> Ammonia + Uridine | cytosol | 3.5.4.5 | 296455 | -
Deoxycytidine deaminase | Deoxycytidine + H2O -> Deoxyuridine + Ammonia | cytosol | 3.5.4.5 | 296455 | -
Adenosine kinase | Adenosine + ATP -> ADP + AMP | cytosol | 2.7.1.20 | 260114 | -

Subsystem: Nucleotide Salvage Pathway